SRR9221937.asm1 (Gibbons-Lab/2021_microbiome_course_data): Redox Metabolism
Organism: an organism or community that the file does not name
4 reactions and 6 genes.
The model file names no subsystems; reactions are grouped by the subsystem or pathway that their identifiers have in BiGG, VMH, KEGG or MetaCyc, so a group may be only a fragment of its pathway.

reaction | equation | compartment | EC | gene rule | PMID
ALDD1: Aldehyde dehydrogenase  formaldehyde  NAD | Formaldehyde + H2O + Nicotinamide adenine dinucleotide → Formate + 2 H+ + Nicotinamide adenine dinucleotide - reduced | cytosol | 1.2.1.46 | k141_101_13 or k141_155_39 or k141_232_72 | -
NMO: Nitronate Monooxygenase | Ethanolamine + Reduced FMN + O2 → Acetaldehyde + FMN C17H19N4O9P + Nitrite + 6 H+ | cytosol | - | k141_213_14 | -
CMCBTFL | Carboxymycobactin T (R=8 carbon, final carbon is carboxyl group) [cytosol] + Iron (Fe3+) [extracellular space] → Iron(III) chelated carboxymycobactin T (R=8 carbon, final carbon is carboxyl group) [cytosol] | several | - | k141_142_5 and k141_190_41 | -
CMCBTFU | Iron(III) chelated carboxymycobactin T (R=8 carbon, final carbon is carboxyl group) → Carboxymycobactin T (R=8 carbon, final carbon is carboxyl group) + Iron (Fe3+) + H+ | cytosol | - | k141_142_5 and k141_190_41 | -

Genes: k141_101_13, k141_155_39, k141_232_72, k141_142_5, k141_190_41, k141_213_14